Exchange and demand reactions in an organism or community that the file does not name
Subsystem of Empty model structure (CompBtBs/DenoisingFBA), a genome-scale metabolic model of an organism or community that the file does not name. It holds 64 reactions.

Boundary reactions, extracellular, leaves the system: lactatex; glutamatex; aspartatex; CO2x; NH3x; ureax; guanidinoacetatex; putrescinex; biomassx; GSSGx; 2oxobutyratex; spermidinex; sperminex; 5methylTHFx; dihydrobiopterinx; creatininex; tcyntx; anthx; bAla; Homocarnosine; 4-Aminobutanoate.

Boundary reactions, extracellular, enters the system: glucosex; glutamatex; glutaminex; aspartatex; O2x; argininex; prolinex; leucinex; isoleucinex; methionine; glycinex; phenylalaninex; serinex; asparaginex; folatex; pyruvatex; putrescinex; valinex; tmlysx; tetrahydrobiopterinx; histidinex; lysinex; carnosinex; csnx; cysteinex; cyanx; threoninex; tryptophanx; tyrosinex; cystinex; 3hydroxybutanoatex; GSHx; Thymidine.

Boundary reactions, extracellular, both ways: Hx; H2Ox; UMPx; alaninex; palmitatex; carnitinex; sulfitex; CMPx.

Boundary reactions, cytosol, both ways: Pic.

Boundary reactions, cytosol, leaves the system: tcyntc.